O-glycan degradation in Aeromonas hydrophila 14
Subsystem of AGORA2 Aeromonas hydrophila 14, a genome-scale metabolic model of Aeromonas hydrophila 14, version 2.01. It holds 5 reactions and 3 genes.

1. GD1b synthase
   CMP-N-acetyl-beta-neuraminate(2-) + ganglioside GM1 ⇌ CMP + GD1b + proton  (cytosol)
   Genes: IC34_RS16350

2. GD2 synthase
   N-Acetyl-D-galactosaminyl-1,4-beta-N-acetylneuraminyl-2,3-alpha-D- galactosyl-1,4-beta-D-glucosylceramide + CMP-N-acetyl-beta-neuraminate(2-) ⇌ CMP + GD2 + proton  (cytosol)
   Genes: IC34_RS16350

3. GQ1 synthase
   CMP-N-acetyl-beta-neuraminate(2-) + GT1a ⇌ CMP + GQ1 + proton  (cytosol)
   Genes: IC34_RS16350

4. GT1b synthase
   CMP-N-acetyl-beta-neuraminate(2-) + N-acetylneuraminosyl-D-galactosyl-N-acetyl-D-galactosaminyl-(N-acetylneuraminosyl)-D-galactosyl-D-glucosylceramide dianion ⇌ CMP + GT1b + proton  (cytosol)
   Genes: IC34_RS16350

5. Sialidase, Cytosol (Neu2)
   GT1b + Water → N-acetylneuraminate + GD1b  (cytosol)
   Genes: IC34_RS20435 or IC34_RS18085